AGORA2 Helicobacter pylori HLJHP253: Methane metabolism
Organism: Helicobacter pylori HLJHP253
3 reactions and 2 genes.
Reactions are grouped by the subsystem they have in other AGORA2 strains.

1. alpha,beta-Dihydroxyethyl-TPP:formaldehyde glycolaldehydetransferase (FALDGAT)
   alpha,beta-Dihydroxyethyl-ThDP + formaldehyde ⇌ glycerone + H+ + Thiamine diphosphate  (cytoplasm)
   Genes: WP_001180306.1

2. D-Xylulose-5-phosphate:formaldehyde glycolaldehydetransferase (X5PGAT)
   formaldehyde + D-xylulose 5-phosphate(2-) ⇌ glycerone + Glyceraldehyde 3-phosphate  (cytoplasm)
   Genes: WP_001180306.1

3. 5,10-Methylenetetrahydromethanopterin: NADP+ Oxidoreductase (MTHMOR)
   5,10-Methylenetetrahydromethanopterin + NADP+ ⇌ 5,10-Methenyl-5,6,7,8-tetrahydromethanopterin + NADPH  (cytoplasm)
   Genes: WP_017284207.1